One subsystem of 65058.66 (emmamglass/PATHGENN), a genome-scale metabolic model of Corynebacterium ulcerans: 6 reactions and 9 genes.
The model file names no subsystems; reactions are grouped by the subsystem or pathway that their identifiers have in BiGG, VMH, KEGG or MetaCyc, so a group may be only a fragment of its pathway.
The model names genes by KEGG entries, such as cun:Cul210932_1622. These are probably homologs, not this organism's own genes.

reaction | equation | compartment | EC | gene rule | PMID
Cytosol Aminopeptidase | R-S-Cysteinylglycine + H2O <=> Glycine + R-S-Alanine | cytosol | 3.4.11.1, 3.4.11.2, 3.4.11.23 | cun:Cul210932_1622 or caci:CLOAM1498 or cun:Cul210932_1785 | -
L-cysteinylglycine dipeptidase | Cys-Gly + H2O <=> L-Cysteine + Glycine | cytosol | 3.4.11.1, 3.4.11.2, 3.4.11.23 | cun:Cul210932_1622 or caci:CLOAM1498 or cun:Cul210932_1785 | -
Gamma-Glutamylcysteine Synthetase | ATP + L-Glutamate + L-Cysteine => gamma-Glutamylcysteine + ADP + Phosphate + H+ | cytosol | 6.3.2.2 | rrz:CS378_02345 or cul:CULC22_02052 | -
Isocitrate Dehydrogenase (Nadp+) | NADP + Isocitrate => NADPH + CO2 + 2-Oxoglutarate | cytosol | 1.1.1.42 | cun:Cul210932_0528 | -
GLUTATHIONE PEROXIDASE 6 | H2O2 + 2 GSH => 2 H2O + Oxidized glutathione | cytosol | 1.11.1.9 | cul:CULC22_01906 or pta:HPL003_05025 | -
S-adenosylmethioninamine:cadaverine 3-aminopropyltransferase | Cadaverine + S-Adenosylmethioninamine <=> Aminopropylcadaverine + H+ + 5-Methylthioadenosine | cytosol | 2.5.1.16 | cfus:CYFUS_005607 | -

Genes: cun:Cul210932_1622, caci:CLOAM1498, cun:Cul210932_1785, cun:Cul210932_0528, cul:CULC22_01906, pta:HPL003_05025, rrz:CS378_02345, cul:CULC22_02052, cfus:CYFUS_005607

Subsystem: Glutathione metabolism